Starch and sucrose metabolism in Saccharomyces cerevisiae S288C
Subsystem of The Consensus Genome-Scale Metabolic Model of Yeast (hongzhonglu/digital_cell_course), a genome-scale metabolic model of Saccharomyces cerevisiae S288C. It holds 9 reactions and 22 genes.

1. 1,3-beta-glucan synthase (r_0005), EC 2.4.1.34
   UDP-D-glucose [cytoplasm] => (1->3)-beta-D-glucan [cell envelope] + H+ [cytoplasm] + UDP [cytoplasm]
   Genes: (RHO1 [YPR165W] and FKS1 [YLR342W]) or (RHO1 [YPR165W] and GSC2 [YGR032W]) or (RHO1 [YPR165W] and FKS3 [YMR306W])
   Evidence: PMID 7649185
   KEGG R03118; MetaNetX MNXR143499
   Note: MetaNetX ID curated (PR #220)

2. 1,6-beta-glucan synthase (r_0006)
   UDP-D-glucose [cytoplasm] => (1->6)-beta-D-glucan [cell envelope] + H+ [cytoplasm] + UDP [cytoplasm]
   Genes: SKN1 [YGR143W] or KRE6 [YPR159W]
   Evidence: PMID 8321211

3. alpha,alpha-trehalase (r_0193), EC 3.2.1.28
   H2O + trehalose => 2 D-glucose  (vacuole)
   Genes: ATH1 [YPR026W] or NTH2 [YBR001C]
   KEGG R00010; MetaNetX MNXR95163

4. alpha,alpha-trehalose-phosphate synthase (UDP-forming) (r_0195), EC 2.4.1.15, 3.1.3.12
   D-glucose 6-phosphate + UDP-D-glucose => alpha,alpha-trehalose 6-phosphate + H+ + UDP  (cytoplasm)
   Genes: (TPS1 [YBR126C] and TPS2 [YDR074W] and TSL1 [YML100W]) or (TPS1 [YBR126C] and TPS2 [YDR074W] and TPS3 [YMR261C])
   Evidence: PMID 21623372
   KEGG R00836; MetaNetX MNXR143415
   Note: MetaNetX ID curated (PR #220)

5. trehalose-phosphatase (r_1051), EC 2.4.1.15, 3.1.3.12
   alpha,alpha-trehalose 6-phosphate + H2O => phosphate + trehalose  (cytoplasm)
   Genes: (TPS1 [YBR126C] and TPS2 [YDR074W] and TSL1 [YML100W]) or (TPS1 [YBR126C] and TPS2 [YDR074W] and TPS3 [YMR261C])
   Evidence: PMID 21623372
   KEGG R02778; MetaNetX MNXR104926

6. exo-1,3-beta-glucan glucohydrase (r_0370), EC 3.2.1.58, 3.2.1.6
   (1->3)-beta-D-glucan + H2O => D-glucose  (extracellular)
   Genes: EXG2 [YDR261C] or BGL2 [YGR282C] or EXG1 [YLR300W] or DSE4 [YNR067C] or SPR1 [YOR190W]
   Evidence: PMID 8458852
   KEGG R00308; MetaNetX MNXR106465

7. glycogen (starch) synthase (r_0510), EC 2.4.1.11, 2.4.1.186
   UDP-D-glucose => glycogen + H+ + UDP  (cytoplasm)
   Genes: (GSY1 [YFR015C] and GLG2 [YJL137C]) or (GSY1 [YFR015C] and GLG1 [YKR058W]) or (GLG2 [YJL137C] and GSY2 [YLR258W]) or (GLG1 [YKR058W] and GSY2 [YLR258W])
   Evidence: PMID 8900126
   MetaNetX MNXR143136
   Note: MetaNetX ID curated (PR #220) | model.S(610,399) curated (PR #222)

8. glucan 1,4-alpha-glucosidase (r_0463), EC 2.4.1.25, 3.2.1.33
   glycogen + H2O => D-glucose  (cytoplasm)
   Genes: GDB1 [YPR184W]
   Evidence: PMID 11094287
   MetaNetX MNXR100180

9. alpha-glucosidase (r_4378), EC 3.2.1.20
   H2O + 6-O-alpha-D-glucopyranosyl-D-fructofuranose => D-fructose + D-glucose  (cytoplasm)
   MetaNetX MNXR130717
   Note: added after the Biolog update (PR #149); sabiork:11700;6-O-alpha-D-glucopyranosyl-D-fructofuranose_C Source

Genes: RHO1, FKS1, GSC2, FKS3, SKN1, KRE6, ATH1, NTH2, TPS1, TPS2, TSL1, TPS3, EXG2, BGL2, EXG1, DSE4, SPR1, GDB1, GSY1, GLG2, GLG1, GSY2